Cardiolipin Biosynthesis CL(12:0/i-14:0/a-15:0/24:0) (PW269871)

Organism: Mus musculus
Category: Metabolic
Propagated by homology from PW195383

Reactions among these elements
1. Dihydroxyacetone phosphate + NADH => Glycerol 3-phosphate + NAD; catalysed by Glycerol-3-phosphate dehydrogenase [NAD(+)], cytoplasmic (Gpd1)
2. Lauroyl-CoA + Glycerol 3-phosphate => Coenzyme A + LysoPA(12:0/0:0); catalysed by Glycerol-3-phosphate acyltransferase (Gpam), glycerol-3-phosphate acyltransferase

Proteins
Glycerol-3-phosphate dehydrogenase [NAD(+)], cytoplasmic (Gpd1, P13707); Glycerol-3-phosphate dehydrogenase [NAD(+)], cytoplasmic (Gpd1, Q5DTS5); 1-Acyl-sn-glycerol-3-phosphate acyltransferase epsilon (Agpat5, Q9D1E8); 1-acyl-sn-glycerol-3-phosphate acyltransferase epsilon (Agpat5, Q8CGN6); Phosphatidate cytidylyltransferase 2 (Cds2, Q99L43); Phosphatidate cytidylyltransferase 2 (Cds2, Q6NSU1); CDP-diacylglycerol--glycerol-3-phosphate 3-phosphatidyltransferase, mitochondrial (Pgs1, Q8BHF7); CDP-diacylglycerol--glycerol-3-phosphate 3-phosphatidyltransferase, mitochondrial (Pgs1, Q8R4R7); Phosphatidylglycerophosphatase and protein-tyrosine phosphatase 1 (Ptpmt1, Q66GT5); Phosphatidylglycerophosphatase and protein-tyrosine phosphatase 1 (Ptpmt1, Q9D622); Glycerol-3-phosphate acyltransferase; Cardiolipin synthase

Genes in the diagram
Gpam, Crls1

Metabolites
Coenzyme A; Cytidine monophosphate; Cytidine triphosphate; Dihydroxyacetone phosphate; Glycerol 3-phosphate; Hydrogen Ion; Isotetradecanoyl-CoA; Lauroyl-CoA; LysoPA(12:0/0:0); NAD; NADH; PG(16:0/16:0); Phosphate; Pyrophosphate; Water

Description
Cardiolipin (CL) is an important component of the inner mitochondrial membrane where it constitutes about 20% of the total lipid composition. It is essential for the optimal function of numerous enzymes that are involved in mitochondrial energy metabolism (Wikipedia). Cardiolipin biosynthesis occurs mainly in the mitochondria, but there also exists an alternative synthesis route for CDP-diacylglycerol that takes place in the endoplasmic reticulum. This second route may supplement this pathway. All membrane-localized enzymes are coloured dark green in the image. First, dihydroxyacetone phosphate (or glycerone phosphate) from glycolysis is used by the cytosolic enzyme glycerol-3-phosphate dehydrogenase [NAD(+)] to synthesize sn-glycerol 3-phosphate. Second, the mitochondrial outer membrane enzyme glycerol-3-phosphate acyltransferase esterifies an acyl-group to the sn-1 position of sn-glycerol 3-phosphate to form 1-acyl-sn-glycerol 3-phosphate (lysophosphatidic acid or LPA). Third, the enzyme 1-acyl-sn-glycerol-3-phosphate acyltransferase converts LPA into phosphatidic acid (PA or 1,2-diacyl-sn-glycerol 3-phosphate) by esterifying an acyl-group to the sn-2 position of the glycerol backbone. PA is then transferred to the inner mitochondrial membrane to continue cardiolipin synthesis. Fourth, magnesium-dependent phosphatidate cytidylyltransferase catalyzes the conversion of PA into CDP-diacylglycerol. Fifth, CDP-diacylglycerol--glycerol-3-phosphate 3-phosphatidyltransferase synthesizes phosphatidylglycerophosphate (PGP). Sixth, phosphatidylglycerophosphatase and protein-tyrosine phosphatase dephosphorylates PGP to form phosphatidylglycerol (PG). Last, cardiolipin synthase catalyzes the synthesis of cardiolipin by transferring a phosphatidyl group from a second CDP-diacylglycerol to PG. It requires a divalent metal cation cofactor.